One subsystem of bin23.fa_assembly.RAST.mdl (vicru93/Community-scale-metabolic-modelling-in-AD), a genome-scale metabolic model of an organism or community that the file does not name: 17 reactions and 22 genes.
The model file names no subsystems; reactions are grouped by the subsystem or pathway that their identifiers have in BiGG, VMH, KEGG or MetaCyc, so a group may be only a fragment of its pathway.

1. UTP:D-Tagatose 6-phosphate 1-phosphotransferase, EC 2.7.1.11
   UTP + D-Tagatose 6-phosphate -> UDP + H+ + D-Tagatose 1,6-biphosphate  (cytosol)
   Genes: bin23.fa_assembly.RAST.CDS.1294 and bin23.fa_assembly.RAST.CDS.483_mRNA and bin23.fa_assembly.RAST.CDS.1294_mRNA and bin23.fa_assembly.RAST.CDS.953 and bin23.fa_assembly.RAST.CDS.483 and bin23.fa_assembly.RAST.CDS.953_mRNA

2. ATP:D-tagatose-6-phosphate 1-phosphotransferase, EC 2.7.1.56, 2.7.1.144, 2.7.1.11
   ATP + D-Tagatose 6-phosphate <-> ADP + H+ + D-Tagatose 1,6-biphosphate  (cytosol)
   Genes: bin23.fa_assembly.RAST.CDS.1294 and bin23.fa_assembly.RAST.CDS.483_mRNA and bin23.fa_assembly.RAST.CDS.1294_mRNA and bin23.fa_assembly.RAST.CDS.953 and bin23.fa_assembly.RAST.CDS.483 and bin23.fa_assembly.RAST.CDS.953_mRNA

3. ITP:D-Tagatose 6-phosphate 1-phosphotransferase, EC 2.7.1.11
   ITP + D-Tagatose 6-phosphate <-> H+ + IDP + D-Tagatose 1,6-biphosphate  (cytosol)
   Genes: bin23.fa_assembly.RAST.CDS.1294 and bin23.fa_assembly.RAST.CDS.483_mRNA and bin23.fa_assembly.RAST.CDS.1294_mRNA and bin23.fa_assembly.RAST.CDS.953 and bin23.fa_assembly.RAST.CDS.483 and bin23.fa_assembly.RAST.CDS.953_mRNA

4. 3-O-alpha-D-Galactosyl-1D-myo-inositol galactohydrolase, EC 3.2.1.22
   H2O + Galactinol <-> Galactose + L-Inositol  (cytosol)
   Genes: bin23.fa_assembly.RAST.CDS.2322 and bin23.fa_assembly.RAST.CDS.2322_mRNA

5. Epimelibiose galactohydrolase, EC 3.2.1.22
   H2O + Epimelibiose <-> Galactose + D-Mannose  (cytosol)
   Genes: bin23.fa_assembly.RAST.CDS.2322 and bin23.fa_assembly.RAST.CDS.2322_mRNA

6. melibiose galactohydrolase, EC 3.2.1.22
   H2O + Melibiose <-> D-Glucose + Galactose  (cytosol)
   Genes: bin23.fa_assembly.RAST.CDS.2322 and bin23.fa_assembly.RAST.CDS.2322_mRNA

7. Galactosylglycerol galactohydrolase, EC 3.2.1.22
   H2O + Galactosylglycerol <-> Glycerol + Galactose  (cytosol)
   Genes: bin23.fa_assembly.RAST.CDS.2322 and bin23.fa_assembly.RAST.CDS.2322_mRNA

8. ATP:D-galactose 1-phosphotransferase, EC 2.7.1.6
   ATP + Galactose -> ADP + H+ + D-Galactose 1-phosphate  (cytosol)
   Genes: bin23.fa_assembly.RAST.CDS.1819 and bin23.fa_assembly.RAST.CDS.1819_mRNA

9. ATP:D-galactose 1-phosphotransferase, EC 2.7.1.6
   ATP + alpha-D-Galactose <-> ADP + H+ + D-Galactose 1-phosphate  (cytosol)
   Genes: bin23.fa_assembly.RAST.CDS.1819 and bin23.fa_assembly.RAST.CDS.1819_mRNA

10. Melibiitol galactohydrolase, EC 3.2.1.22
   H2O + Melibiitol <-> Galactose + Sorbitol  (cytosol)
   Genes: bin23.fa_assembly.RAST.CDS.2322 and bin23.fa_assembly.RAST.CDS.2322_mRNA

11. D-galactose 1-epimerase
   Galactose <-> alpha-D-Galactose  (cytosol)
   Genes: bin23.fa_assembly.RAST.CDS.2320_mRNA and bin23.fa_assembly.RAST.CDS.2320

12. Lactose galactohydrolase, EC 3.2.1.108, 3.2.1.23
   H2O + LACT <-> Galactose + ALPHA-D-GLUCOSE  (cytosol)
   Genes: bin23.fa_assembly.RAST.CDS.1992_mRNA and bin23.fa_assembly.RAST.CDS.969 and bin23.fa_assembly.RAST.CDS.1992 and bin23.fa_assembly.RAST.CDS.969_mRNA

13. CTP:D-Tagatose 6-phosphate 1-phosphotransferase, EC 2.7.1.11
   CTP + D-Tagatose 6-phosphate -> H+ + CDP + D-Tagatose 1,6-biphosphate  (cytosol)
   Genes: bin23.fa_assembly.RAST.CDS.1294 and bin23.fa_assembly.RAST.CDS.483_mRNA and bin23.fa_assembly.RAST.CDS.1294_mRNA and bin23.fa_assembly.RAST.CDS.953 and bin23.fa_assembly.RAST.CDS.483 and bin23.fa_assembly.RAST.CDS.953_mRNA

14. UDPglucose 4-epimerase, EC 5.1.3.2
   UDP-glucose <-> UDP-galactose  (cytosol)
   Genes: bin23.fa_assembly.RAST.CDS.1654_mRNA and bin23.fa_assembly.RAST.CDS.2251 and bin23.fa_assembly.RAST.CDS.1654 and bin23.fa_assembly.RAST.CDS.2346 and bin23.fa_assembly.RAST.CDS.2251_mRNA and bin23.fa_assembly.RAST.CDS.2346_mRNA

15. a-galactosidase (stachyose), EC 3.2.1.22
   H2O + Stachyose -> Galactose + Melitose  (cytosol)
   Genes: bin23.fa_assembly.RAST.CDS.2322 and bin23.fa_assembly.RAST.CDS.2322_mRNA

16. Raffinose galactohydrolase, EC 3.2.1.22
   H2O + Melitose -> Sucrose + Galactose  (cytosol)
   Genes: bin23.fa_assembly.RAST.CDS.2322 and bin23.fa_assembly.RAST.CDS.2322_mRNA

17. rxn03838, EC 3.2.1.22
   H2O + Manninotriose -> Galactose + Melibiose  (cytosol)
   Genes: bin23.fa_assembly.RAST.CDS.2322 and bin23.fa_assembly.RAST.CDS.2322_mRNA

Genes: bin23.fa_assembly.RAST.CDS.1294, bin23.fa_assembly.RAST.CDS.483_mRNA, bin23.fa_assembly.RAST.CDS.1294_mRNA, bin23.fa_assembly.RAST.CDS.953, bin23.fa_assembly.RAST.CDS.483, bin23.fa_assembly.RAST.CDS.953_mRNA, bin23.fa_assembly.RAST.CDS.2322, bin23.fa_assembly.RAST.CDS.2322_mRNA, bin23.fa_assembly.RAST.CDS.1654_mRNA, bin23.fa_assembly.RAST.CDS.2251, bin23.fa_assembly.RAST.CDS.1654, bin23.fa_assembly.RAST.CDS.2346, bin23.fa_assembly.RAST.CDS.2251_mRNA, bin23.fa_assembly.RAST.CDS.2346_mRNA, bin23.fa_assembly.RAST.CDS.1819, bin23.fa_assembly.RAST.CDS.1819_mRNA, bin23.fa_assembly.RAST.CDS.2320_mRNA, bin23.fa_assembly.RAST.CDS.2320, bin23.fa_assembly.RAST.CDS.1992_mRNA, bin23.fa_assembly.RAST.CDS.969, bin23.fa_assembly.RAST.CDS.1992, bin23.fa_assembly.RAST.CDS.969_mRNA

Subsystem: Galactose metabolism